Riboflavin metabolism in Staphylococcus caprae
Subsystem of 29380.14 (emmamglass/ProbioticsAndWomensHealth), a genome-scale metabolic model of Staphylococcus caprae. It holds 10 reactions and 16 genes.
The model file names no subsystems; reactions are grouped by the subsystem or pathway that their identifiers have in BiGG, VMH, KEGG or MetaCyc, so a group may be only a fragment of its pathway.
Gene identifiers with a prefix, such as erm:EYR00_04730, appear to be sequence matches in KEGG and can belong to other species.

1. 5-amino-6-(5-phosphoribitylamino)uracil phosphatase (rxn31834_c), EC 3.1.3.-, 3.1.3.104
   5-Amino-6--5-phosphoribitylaminouracil + H2O => 4--1-D-Ribitylamino-5-aminouracil + Phosphate  (cytosol)
   Genes: erm:EYR00_04730 or mkc:kam1_59 or scar:DWB96_09725 or skl:C7J89_03665 or pswu:SY83_20725 or erm:EYR00_08350 or phc:BBI08_12110 or bsia:CWD84_02565

2. 5-amino-6-(D-ribitylamino)uracil butanedionetransferase (rxn32021_c), EC 2.5.1.78
   3-4-dihydroxy-2-butanone4-phosphate + 4--1-D-Ribitylamino-5-aminouracil => 6-7-Dimethyl-8--1-D-ribityllumazine + 2 H2O + Phosphate + H+  (cytosol)
   Genes: scar:DWB96_05565

3. 6,7-Dimethyl-8-(1-D-ribityl)lumazine:6,7-dimethyl-8-(1-D-ribityl) (rxn32591_c), EC 2.5.1.9
   H+ + 2 6-7-Dimethyl-8--1-D-ribityllumazine => Riboflavin + 4--1-D-Ribitylamino-5-aminouracil  (cytosol)
   Genes: scar:DWB96_05555

4. ATP:riboflavin 5'-phosphotransferase (rxn32424_c), EC 2.7.1.26
   ATP + Riboflavin <=> ADP + FMN  (cytosol)
   Genes: scar:DWB96_08030 or clo:HMPREF0868_0253 or sbr:SY1_23010

5. Fmn Hydrolase (rxn38689_c), EC 3.1.3.-, 3.1.3.102, 3.1.3.2
   H2O + FMN => Riboflavin + Phosphate + H+  (cytosol)
   Genes: erm:EYR00_04730 or skl:C7J89_03665 or erm:EYR00_08350

6. ATP:FMN adenylyltransferase (rxn33129_c), EC 2.7.7.2
   ATP + FMN => PPi + FAD  (cytosol)
   Genes: scar:DWB96_08030 or clo:HMPREF0868_0253 or sbr:SY1_23010

7. GTP 7,8-8,9-dihydrolase (diphosphate-forming) (rxn32287_c), EC 3.5.4.25
   3 H2O + GTP => 2,5-Diamino-6-(5'-phosphoribosylamino)-4-pyrimidineone + PPi + Formate + 3 H+  (cytosol)
   Genes: arn:CGK93_10245 or scar:DWB96_05560

8. 2,5-Diamino-6-hydroxy-4-(5-phosphoribosylamino)-pyrimidine 2-aminohydrolase (rxn32932_c), EC 3.5.4.26
   H2O + H+ + 2,5-Diamino-6-(5'-phosphoribosylamino)-4-pyrimidineone => 5-Amino-6--5-phosphoribosylaminouracil + NH3  (cytosol)
   Genes: scar:DWB96_05550

9. 5-Amino-6-(5-Phosphoribitylamino)Uracil:Nadp+ 1'-Oxidoreductase (rxn33143_c), EC 1.1.1.193
   NADP + 5-Amino-6--5-phosphoribitylaminouracil <=> NADPH + H+ + 5-Amino-6--5-phosphoribosylaminouracil  (cytosol)
   Genes: scar:DWB96_05550

10. 3,4-Dihydroxy-2-butanone 4-phosphate synthase (rxn32814_c), EC 4.1.99.12
   D-Ribulose5-phosphate => Formate + H+ + 3-4-dihydroxy-2-butanone4-phosphate  (cytosol)
   Genes: scar:DWB96_05560

Genes: erm:EYR00_04730, mkc:kam1_59, scar:DWB96_09725, skl:C7J89_03665, pswu:SY83_20725, erm:EYR00_08350, phc:BBI08_12110, bsia:CWD84_02565, scar:DWB96_08030, clo:HMPREF0868_0253, sbr:SY1_23010, scar:DWB96_05565, arn:CGK93_10245, scar:DWB96_05560, scar:DWB96_05555, scar:DWB96_05550